Glutathione metabolism in Centipeda artemidis F0399
Subsystem of 749551.3 (emmamglass/ProbioticsAndWomensHealth), a genome-scale metabolic model of Centipeda artemidis F0399. It holds 7 reactions and 4 genes.
The model file names no subsystems; reactions are grouped by the subsystem or pathway that their identifiers have in BiGG, VMH, KEGG or MetaCyc, so a group may be only a fragment of its pathway.
Gene identifiers with a prefix, such as sele:ADJ74_09290, appear to be sequence matches in KEGG and can belong to other species.

1. S-adenosylmethioninamine:cadaverine 3-aminopropyltransferase, EC 2.5.1.16
   Cadaverine + S-Adenosylmethioninamine <-> Aminopropylcadaverine + H+ + 5-Methylthioadenosine  (cytosol)
   Genes: sele:ADJ74_09290

2. Glutathione Reductase (Nadph), EC 1.6.4.2, 1.8.1.7
   Oxidized glutathione + NADPH + H+ <-> NADP + 2 GSH  (cytosol)
   Genes: llm:llmg_2331

3. Glutathione:L-Amino-Acid 5-Glutamyltransferase, EC 2.3.2.2
   L-Amino acid + GSH <-> (5-L-Glutamyl)-L-amino acid + Cys-Gly  (cytosol)
   Genes: hpaz:K756_11830

4. L-cysteinylglycine dipeptidase, EC 3.4.11.1, 3.4.11.2, 3.4.11.23
   Cys-Gly + H2O <-> Glycine + L-Cysteine  (cytosol)
   Genes: selt:BCS37_04265

5. Cytosol Aminopeptidase, EC 3.4.11.1, 3.4.11.2, 3.4.11.23
   R-S-Cysteinylglycine + H2O <-> R-S-Alanine + Glycine  (cytosol)
   Genes: selt:BCS37_04265

6. Glutathione Gamma-Glutamylaminopeptidase, EC 2.3.2.2, 3.4.19.13
   H2O + GSH <-> L-Glutamate + Cys-Gly  (cytosol)
   Genes: hpaz:K756_11830

7. (5-Glutamyl)-peptide:amino-acid 5-glutamyltransferase, EC 2.3.2.2
   R-S-Glutathione + H2O <-> R-S-Cysteinylglycine + L-Glutamate  (cytosol)
   Genes: hpaz:K756_11830

Genes: sele:ADJ74_09290, selt:BCS37_04265, llm:llmg_2331, hpaz:K756_11830